A KEGG organism pathway
Organism: Bacillus subtilis BSn5 (Prokaryotes > Bacteria > Bacilli > Bacillus)
Genes are placed on KEGG's reference pathway by orthology. The organism may not use every step.
Only part of this genome's gene assignments is listed here.

Genes:
- BSn5_12040: serine O-acetyltransferase [K00640; EC 2.3.1.30]
- BSn5_08690: UDP-N-acetylglucosamine:undecaprenyl-P N-acetylglucosaminyl-1-P transferase [K02851; EC 2.7.8.33, 2.7.8.35]

This pathway is Exopolysaccharide biosynthesis - Bacillus subtilis BSn5.
KEGG pathway bsn00543
Class: Metabolism > Glycan biosynthesis and metabolism
